Treg_SpecificModel_matlab (HelikarLab/COMO): Nucleotide interconversion
Organism: Homo sapiens
76 reactions and 80 genes.

1. Adenylate kinase, EC 2.7.4.3
   AMP + ATP ⇌ 2 ADP  (cytoplasm)
   Genes: AK7 or AK1 or AK5 or AK2

2. Adenylate kinase  mitochondrial, EC 2.7.4.3
   AMP + ATP ⇌ 2 ADP  (mitochondrion)
   Genes: AK4 or AK2

3. Adenosine kinase, mitochondria, EC 2.7.1.20
   Adenosine + ATP → ADP + AMP + H+  (mitochondrion)

4. ATP diphosphohydrolase, EC 3.6.1.5
   ATP + 2 H2O → AMP + 2 H+ + 2 Orthophosphate  (extracellular)
   Genes: ENTPD2 or ENTPD1 or ENTPD3 or ENTPD6 or ENTPD5

5. ATP diphosphohydrolase, EC 3.6.1.5
   ADP + H2O → AMP + H+ + Orthophosphate  (extracellular)
   Genes: ENTPD2 or ENTPD1 or ENTPD3 or ENTPD6 or ENTPD5 or ENTPD8

6. ATP:cytidine 5'-phosphotransferase, EC 2.7.1.213, 2.7.1.48
   ATP + Cytidine → ADP + Cytidine 5'-Monophosphate + H+  (cytoplasm)
   Genes: UCK2 or UCK1

7. Cytidylate kinase (CMP)(GTP)
   Cytidine 5'-Monophosphate + GTP ⇌ Cytidine-5'-DIphosphate + GDP  (cytoplasm)
   Genes: AK5

8. Nucleoside-diphosphate kinase (ATP:CDP), EC 2.7.4.6
   ATP + Cytidine-5'-DIphosphate ⇌ ADP + Cytidine-5'-Triphosphate  (cytoplasm)
   Genes: NME3 or ((NME2) and (NME1)) or NME6 or NME7

9. r0474, EC 1.17.4.1
   Deoxycytidine-5'-Triphosphate + H2O + Oxidized Thioredoxin ⇌ Cytidine-5'-Triphosphate + Reduced Thioredoxin  (cytoplasm)
   Genes: (RRM2B) and (RRM1) and (RRM2)

10. Ribonucleoside-diphosphate reductase (ADP), EC 1.17.4.1
   ADP + Reduced Thioredoxin → Deoxyadenosine Diphosphate + H2O + Oxidized Thioredoxin  (cytoplasm)
   Genes: ((RRM1) and (RRM2)) or RRM2B

11. Adenylate kinase (d form), EC 2.7.4.3
   Deoxyadenosine Monophosphate + Deoxyadenosine Triphosphate ⇌ 2 Deoxyadenosine Diphosphate  (cytoplasm)
   Genes: AK5
   Note: Inorganic triphosphate can also act as donor  This form was added for Staph based on KEGG evidence (SAB)

12. Nucleoside-diphosphate kinase (ATP:dADP), EC 2.7.4.6
   ATP + Deoxyadenosine Diphosphate ⇌ ADP + Deoxyadenosine Triphosphate  (cytoplasm)
   Genes: ((NME3)) or ((NME2) and (NME1)) or ((NME6)) or ((NME7))

13. r0345, EC 2.7.4.11
   ATP + Deoxyadenosine Monophosphate ⇌ ADP + Deoxyadenosine Diphosphate  (cytoplasm)
   Genes: AK2 or AK1 or AK7 or AK5 or AK4 or 100507855

14. Thioredoxin reductase (NADPH), EC 1.8.1.9
   H+ + NADPH + Oxidized Thioredoxin → NADP+ + Reduced Thioredoxin  (cytoplasm)
   Genes: TXNRD1

15. Ribonucleoside-diphosphate reductase (GDP), EC 1.17.4.1
   GDP + Reduced Thioredoxin → Deoxyguanosine-5'-Diphosphate + H2O + Oxidized Thioredoxin  (cytoplasm)
   Genes: ((RRM1) and (RRM2)) or RRM2B

16. Deoxyguanylate kinase (dGMP:ATP), EC 2.7.4.12, 2.7.4.13, 2.7.4.8
   ATP + Dgmp ⇌ ADP + Deoxyguanosine-5'-Diphosphate  (cytoplasm)
   Genes: GUK1

17. Nucleoside-diphosphate kinase (ATP:dGDP), EC 2.7.4.6
   ATP + Deoxyguanosine-5'-Diphosphate ⇌ ADP + Deoxyguanosine-5'-Triphosphate  (cytoplasm)
   Genes: NME3 or ((NME2) and (NME1)) or NME6 or NME7

18. Ribonucleoside-diphosphate reductase (CDP), EC 1.17.4.1
   Cytidine-5'-DIphosphate + Reduced Thioredoxin → Deoxycytidine-5'-Diphosphate + H2O + Oxidized Thioredoxin  (cytoplasm)
   Genes: ((RRM1) and (RRM2)) or RRM2B

19. Cytidylate kinase (dCMP)(GTP)
   Deoxycytidylic Acid + GTP ⇌ Deoxycytidine-5'-Diphosphate + GDP  (cytoplasm)
   Genes: AK5

20. Nucleoside-diphosphate kinase (ATP:dCDP), EC 2.7.4.6
   ATP + Deoxycytidine-5'-Diphosphate ⇌ ADP + Deoxycytidine-5'-Triphosphate  (cytoplasm)
   Genes: ((NME3)) or ((NME2) and (NME1)) or ((NME6)) or ((NME7))

21. Adentylate kinase (GTP), EC 2.7.4.3
   AMP + GTP ⇌ ADP + GDP  (cytoplasm)
   Genes: AK5

22. Guanylate kinase (GMP:ATP), EC 2.7.4.8
   ATP + Guanosine-5'-Monophosphate ⇌ ADP + GDP  (cytoplasm)
   Genes: GUK1

23. Nucleoside-diphosphate kinase (ATP:GDP), EC 2.7.4.6
   ATP + GDP ⇌ ADP + GTP  (cytoplasm)
   Genes: NME3 or ((NME2) and (NME1)) or NME6 or NME7

24. Adenylosuccinate synthase, EC 6.3.4.4
   L-Aspartate + GTP + Inosine-5'-Monophosphate → N6-(1,2-Dicarboxyethyl)-Adenosine Monophosphate + GDP + 2 H+ + Orthophosphate  (cytoplasm)
   Genes: ADSS2 or ADSS1

25. ADSL1, EC 4.3.2.2
   N6-(1,2-Dicarboxyethyl)-Adenosine Monophosphate → AMP + Fumarate  (cytoplasm)
   Genes: ADSL

26. Guanylate cyclase, EC 4.6.1.2
   GTP → 3,5-Cyclic Guanosine Monophosphate + Diphosphate  (cytoplasm)
   Genes: ((GUCY1A2) and (GUCY1B1)) or NPR2 or ((GUCY1A1) and (GUCY1B2)) or GUCY2F or GUCY2C or NPR1 or ((GUCY1A2) and (GUCY1B2)) or GUCY2D or ((GUCY1A1) and (GUCY1B1))

27. 3',5'-cyclic-nucleotide phosphodiesterase, EC 3.1.4.17
   3,5-Cyclic Guanosine Monophosphate + H2O → Guanosine-5'-Monophosphate + H+  (cytoplasm)
   Genes: ((PDE3A)) or ((PDE6C)) or ((PDE9A)) or ((PDE11A)) or ((PDE1A)) or ((PDE5A)) or ((PDE10A)) or ((PDE6A) and (PDE6B) and (PDE6H)) or ((PDE3B)) or ((PDE1C)) or ((PDE2A)) or ((PDE1B)) or ((PDE6A) and (PDE6C) and (PDE6B) and (PDE6D) and (PDE6G))

28. 5'-nucleotidase (GMP), EC 3.1.3.5
   Guanosine-5'-Monophosphate + H2O → Guanosine + Orthophosphate  (cytoplasm)
   Genes: NT5C2 or NT5C1A or NT5C3A or NT5E or NT5C1B
   Note: Wide specificity for 5'-nucleotides Also see EC 3.1.3.31

29. Guanosine aminohydrolase EC:3.5.4.15
   Guanosine + H2O + H+ ⇌ Ammonium + Xanthosine  (cytoplasm)

30. Purine-nucleoside phosphorylase (Xanthosine), EC 2.4.2.-, 2.4.2.1
   Orthophosphate + Xanthosine ⇌ Alpha-D-Ribose 1-Phosphate + Xanthine  (cytoplasm)
   Genes: PNP
   Note: Specificity not completely determined. Can also catalyse ribosyltransferase reactions of the type catalysed by EC 2.4.2.5, nucleoside ribosyltransferasextsn

31. Purine-nucleoside phosphorylase (Adenosine), EC 2.4.2.1
   Adenosine + Orthophosphate ⇌ Adenine + Alpha-D-Ribose 1-Phosphate  (cytoplasm)
   Genes: PNP
   Note: Specificity not completely determined. Can also catalyse ribosyltransferase reactions of the type catalysed by EC 2.4.2.5, nucleoside ribosyltransferase

32. Ribonucleoside-diphosphate reductase (UDP), EC 1.17.4.1
   Reduced Thioredoxin + Uridine Diphosphate → Deoxyuridine-5'-Diphosphate + H2O + Oxidized Thioredoxin  (cytoplasm)
   Genes: ((RRM1) and (RRM2)) or RRM2B

33. Nucleoside-diphosphate kinase (ATP:dUDP), EC 2.7.4.6
   ATP + Deoxyuridine-5'-Diphosphate ⇌ ADP + Deoxyuridine-5'-Triphosphate  (cytoplasm)
   Genes: ((NME3)) or ((NME2) and (NME1)) or ((NME6)) or ((NME7))

34. r0531, EC 2.7.1.48
   Cytidine + Deoxyuridine-5'-Triphosphate ⇌ Cytidine 5'-Monophosphate + Deoxyuridine-5'-Diphosphate + H+  (cytoplasm)
   Genes: UCK1 or UCK2

35. r1156, EC 2.7.1.48
   Deoxyuridine-5'-Triphosphate + Uridine ⇌ Deoxyuridine-5'-Diphosphate + H+ + Uridine-5'-Monophosphate  (cytoplasm)
   Genes: UCK1 or UCK2 or UCKL1

36. URIDK3, EC 3.2.1.18
   ATP + Deoxyuridine-5'-Monophosphate ⇌ ADP + Deoxyuridine-5'-Diphosphate  (cytoplasm)
   Note: taken from adipocyte model

37. UMP kinase (UTP), EC 2.7.4.14
   Uridine-5'-Monophosphate + Uridine-5'-TrIphosphate ⇌ 2 Uridine Diphosphate  (cytoplasm)
   Genes: CMPK1

38. Nucleoside-diphosphate kinase (ATP:UDP), EC 2.7.4.6
   ATP + Uridine Diphosphate ⇌ ADP + Uridine-5'-TrIphosphate  (cytoplasm)
   Genes: NME3 or ((NME2) and (NME1)) or NME6 or NME7

39. Cytidine kinase (ATP), mitochondrial, EC 2.7.1.213, 2.7.1.48
   ATP + Cytidine → ADP + Cytidine 5'-Monophosphate + H+  (mitochondrion)

40. Deoxycytidine kinase, mitochondrial (ATP), EC 2.7.1.74
   ATP + Deoxycytidine ⇌ ADP + Deoxycytidylic Acid + H+  (mitochondrion)
   Note: IT (2.7.1.74)

41. Deoxyuridine phosphorylase, EC 2.4.2.1, 2.4.2.2, 2.4.2.3
   Deoxyuridine + Orthophosphate ⇌ 2-Deoxy-D-Ribose 1-Phosphate + Uracil  (cytoplasm)
   Genes: PNP or UPP2

42. GMP synthase, EC 6.3.5.2
   ATP + L-Glutamine + H2O + Xanthylic Acid → AMP + L-Glutamate + Guanosine-5'-Monophosphate + 2 H+ + Diphosphate  (cytoplasm)
   Genes: GMPS

43. Nucleoside-diphosphatase (IDP), extracellular, EC 3.6.1.6
   H2O + Inosine-5'-Diphosphate → H+ + Inosine-5'-Monophosphate + Orthophosphate  (extracellular)
   Genes: CANT1 or ENTPD1 or ENTPD8 or ENTPD3

44. Nucleoside-diphosphatase (UDP), endoplasmic reticulum, EC 3.6.1.6
   H2O + Uridine Diphosphate → H+ + Orthophosphate + Uridine-5'-Monophosphate  (endoplasmic_reticulum)
   Genes: CANT1 or ENTPD5 or ENTPD4

45. Nucleoside-diphosphatase (UDP), Golgi apparatus, EC 3.6.1.6
   H2O + Uridine Diphosphate → H+ + Orthophosphate + Uridine-5'-Monophosphate  (Golgi)
   Genes: ENTPD4

46. Nucleoside-diphosphatase (UTP), extracellular, EC 3.6.1.6
   H2O + Uridine-5'-TrIphosphate → H+ + Orthophosphate + Uridine Diphosphate  (extracellular)
   Genes: CANT1 or ENTPD1 or ENTPD8 or ENTPD3

47. Nucleoside-diphosphatase (UDP), extracellular, EC 3.6.1.6
   H2O + Uridine Diphosphate → H+ + Orthophosphate + Uridine-5'-Monophosphate  (extracellular)
   Genes: CANT1 or ENTPD1 or ENTPD8 or ENTPD3

48. Nucleoside-diphosphate kinase (ATP dIDP), EC 2.7.4.6
   ATP + Deoxyinosine-5'-Diphosphate ⇌ ADP + Deoxyinosine-5'-Triphosphate  (cytoplasm)
   Genes: ((NME3)) or ((NME2) and (NME1)) or ((NME6)) or ((NME7))
   Note: Many nucleoside diphosphates (eight described) can act as acceptors. While many ribo- and deoxyribonucleoside triphosphates can act as donors, only ATP is chosen as a donor to minimize the number of total reactions.

49. ATP:CDP phosphotransferase, mitochondria, EC 2.7.4.6
   ATP + Cytidine-5'-DIphosphate ⇌ ADP + Cytidine-5'-Triphosphate  (mitochondrion)
   Genes: NME4 or NME6
   Note: Many nucleoside diphosphates (eight described) can act as acceptors. While many ribo- and deoxyribonucleoside triphosphates can act as donors, only ATP is chosen as a donor to minimize the number of total reactions.

50. Nucleoside-diphosphate kinase (ATP:dTDP), EC 2.7.4.6
   ATP + Deoxythymidine-5'-Diphosphate ⇌ ADP + Deoxythymidine-5'-Triphosphate  (cytoplasm)
   Genes: ((NME3)) or ((NME2) and (NME1)) or ((NME6)) or ((NME7))

51. ATP:dTDP phosphotransferase, mitochondria, EC 2.7.4.6
   ATP + Deoxythymidine-5'-Diphosphate → ADP + Deoxythymidine-5'-Triphosphate  (mitochondrion)
   Genes: NME4
   Note: Many nucleoside diphosphates (eight described) can act as acceptors. While many ribo- and deoxyribonucleoside triphosphates can act as donors, only ATP is chosen as a donor to minimize the number of total reactions.

52. ATP:dUDP phosphotransferase, mitochondria, EC 2.7.4.6
   ATP + Deoxyuridine-5'-Diphosphate ⇌ ADP + Deoxyuridine-5'-Triphosphate  (mitochondrion)
   Genes: NME4 or NME6
   Note: Many nucleoside diphosphates (eight described) can act as acceptors. While many ribo- and deoxyribonucleoside triphosphates can act as donors, only ATP is chosen as a donor to minimize the number of total reactions.

53. ATP:dCDP phosphotransferase, mitochondria, EC 2.7.4.6
   ATP + Deoxycytidine-5'-Diphosphate → ADP + Deoxycytidine-5'-Triphosphate  (mitochondrion)
   Genes: NME4
   Note: Many nucleoside diphosphates (eight described) can act as acceptors. While many ribo- and deoxyribonucleoside triphosphates can act as donors, only ATP is chosen as a donor to minimize the number of total reactions.

54. Nucleoside diphosphate kinase  ATPIDP, EC 2.7.4.6
   ATP + Inosine-5'-Diphosphate ⇌ ADP + Iinosine-5'-Triphosphate  (cytoplasm)
   Genes: ((NME3)) or ((NME2) and (NME1)) or ((NME6)) or ((NME7))

55. 5'-nucleotidase (XMP), EC 3.1.3.5
   H2O + Xanthylic Acid → Orthophosphate + Xanthosine  (cytoplasm)
   Genes: NT5C2 or NT5C or NT5C1B or NT5C1A or NT5C3A or NT5E
   Note: Wide specificity for 5'-nucleotides Also see EC 3.1.3.31. Rat

56. 5'-nucleotidase (dIMP), EC 3.1.3.5
   2-Deoxyinosine 5-Phosphate + H2O → Deoxyinosine + Orthophosphate  (cytoplasm)
   Genes: NT5C or PHEX
   Note: Wide specificity for 5'-nucleotides Also see EC 3.1.3.31

57. 5'-nucleotidase (dUMP),mitochondrial, EC 3.1.3.5
   Deoxyuridine-5'-Monophosphate + H2O → Deoxyuridine + Orthophosphate  (mitochondrion)
   Genes: NT5M
   Note: Wide specificity for 5'-nucleotides Also see EC 3.1.3.31

58. 5'-nucleotidase (CMP), extracellular, EC 3.1.3.5
   Cytidine 5'-Monophosphate + H2O → Cytidine + Orthophosphate  (extracellular)
   Genes: NT5E or NT5C
   Note: Wide specificity for 5'-nucleotides Also see EC 3.1.3.31

59. 5'-nucleotidase (dTMP), mitochondrial, EC 3.1.3.5
   Deoxythymidine-5'-Phosphate + H2O → Orthophosphate + Thymidine  (mitochondrion)
   Genes: NT5M
   Note: Wide specificity for 5'-nucleotides Also see EC 3.1.3.31

60. 5'-nucleotidase (AMP), EC 3.1.3.5
   AMP + H2O → Adenosine + Orthophosphate  (cytoplasm)
   Genes: NT5C2 or NT5C1B or NT5C or NT5C1A or NT5C3A
   Note: Wide specificity for 5'-nucleotides Also see EC 3.1.3.31

61. 5'-nucleotidase (AMP), extracellular, EC 3.1.3.5
   AMP + H2O → Adenosine + Orthophosphate  (extracellular)
   Genes: NT5E or NT5C
   Note: Wide specificity for 5'-nucleotides Also see EC 3.1.3.31

62. 5'-nucleotidase (dGMP), EC 3.1.3.5
   Dgmp + H2O → Deoxyguanosine + Orthophosphate  (cytoplasm)
   Genes: NT5C2 or NT5C or NT5C1B or NT5C1A or NT5C3A or NT5E
   Note: Wide specificity for 5'-nucleotides Also see EC 3.1.3.31

63. Nucleoside-triphosphatase (GTP), EC 3.6.1.15
   GTP + H2O → GDP + H+ + Orthophosphate  (extracellular)
   Genes: CANT1 or ENTPD1 or ENTPD8 or ENTPD3

64. Nucleoside-diphosphatase (GDP), extracellular, EC 3.6.1.6
   GDP + H2O → Guanosine-5'-Monophosphate + H+ + Orthophosphate  (extracellular)
   Genes: CANT1 or ENTPD1 or ENTPD8 or ENTPD3
   Note: EC is 3.6.1.42? NCD

65. 5'-nucleotidase (GMP), extracellular, EC 3.1.3.5
   Guanosine-5'-Monophosphate + H2O → Guanosine + Orthophosphate  (extracellular)
   Genes: NT5E or NT5C
   Note: Wide specificity for 5'-nucleotides Also see EC 3.1.3.31

66. 3',5'-cyclic-nucleotide phosphodiesterase, EC 3.1.4.17
   3,5-Cyclic Adenosine Monophosphate + H2O → AMP + H+  (cytoplasm)
   Genes: PDE3A or PDE4B or PDE8A or PDE1B or PDE7A or PDE4C or PDE1C or PDE4D or PDE1A or PDE3B or PDE10A or PDE4A or PDE2A or PDE7B or PDE11A or PDE8B

67. Sulfate adenylyltransferase, EC 2.7.7.4
   ATP + H+ + Sulfate → 5-Adenylyl Sulfate + Diphosphate  (cytoplasm)
   Genes: PAPSS2 or PAPSS1

68. Adenylyl-sulfate kinase, EC 2.7.1.25
   5-Adenylyl Sulfate + ATP → ADP + H+ + 3'-Phosphoadenylyl Sulfate  (cytoplasm)
   Genes: PAPSS2 or PAPSS1

69. Thymidylate synthase, EC 2.1.1.45
   Deoxyuridine-5'-Monophosphate + 5,10-Methylenetetrahydrofolate → 7,8-Dihydrofolate + Deoxythymidine-5'-Phosphate  (cytoplasm)
   Genes: TYMS

70. Adentylate kinase  GTP, EC 2.7.4.10, 2.7.4.4
   AMP + GTP ⇌ ADP + GDP  (mitochondrion)
   Genes: AK3

71. Nucleoside-diphosphate kinase (ATP:GDP), mitochondrial, EC 2.7.4.6
   ATP + GDP ⇌ ADP + GTP  (mitochondrion)
   Genes: NME4 or NME6
   Note: Many nucleoside diphosphates (eight described) can act as acceptors. While many ribo- and deoxyribonucleoside triphosphates can act as donors, only ATP is chosen as a donor to minimize the number of total reactions.

72. Deoxyadenosine kinase, EC 2.7.1.76
   ATP + 2-Deoxyadenosine → ADP + Deoxyadenosine Monophosphate + H+  (cytoplasm)
   Note: Deoxyguanosine can also act as acceptor. Possibly identical with EC 2.7.1.74 deoxycytidine kinase.

73. 5'-nucleotidase (dAMP), EC 3.1.3.5
   Deoxyadenosine Monophosphate + H2O → 2-Deoxyadenosine + Orthophosphate  (cytoplasm)
   Genes: NT5C2 or NT5C or NT5C1B or NT5C1A or NT5C3A or NT5E
   Note: Wide specificity for 5'-nucleotides Also see EC 3.1.3.31

74. Deoxyguanylate kinase (dGMP:dATP) (mitochondrial), EC 2.7.4.8
   Deoxyadenosine Triphosphate + Dgmp ⇌ Deoxyadenosine Diphosphate + Deoxyguanosine-5'-Diphosphate  (mitochondrion)
   Note: Added EC- JLR IT

75. Nucleoside-diphosphate kinase, mitochondria, EC 2.7.4.6
   ATP + Deoxyadenosine Diphosphate → ADP + Deoxyadenosine Triphosphate  (mitochondrion)
   Genes: NME4 or NME6
   Note: Many nucleoside diphosphates (eight described) can act as acceptors. While many ribo- and deoxyribonucleoside triphosphates can act as donors, only ATP is chosen as a donor to minimize the number of total reactions.

76. Nucleoside-diphosphate kinase (ATP:dGDP), mitochondrial, EC 2.7.4.6
   ATP + Deoxyguanosine-5'-Diphosphate → ADP + Deoxyguanosine-5'-Triphosphate  (mitochondrion)
   Genes: NME4 or NME6
   Note: Many nucleoside diphosphates (eight described) can act as acceptors. While many ribo- and deoxyribonucleoside triphosphates can act as donors, only ATP is chosen as a donor to minimize the number of total reactions.

Genes: AK7, AK1, AK5, AK2, AK4, AK3, PAPSS2, PAPSS1, ADSL, ADSS2, ADSS1, ENTPD2, ENTPD1, ENTPD3, ENTPD6, ENTPD5, ENTPD8, UCK2, UCK1, GUK1, PNP, UPP2, GMPS, GUCY1A2, GUCY1B1, NPR2, GUCY1A1, GUCY1B2, GUCY2F, GUCY2C, NPR1, GUCY2D, CANT1, ENTPD4, NME3, NME2, NME1, NME6, NME7, NME4, NT5C2, NT5C, NT5C1B, NT5C1A, NT5C3A, NT5E, PHEX, NT5M, PDE3A, PDE4B, PDE8A, PDE1B, PDE7A, PDE4C, PDE1C, PDE4D, PDE1A, PDE3B, PDE10A, PDE4A, PDE2A, PDE7B, PDE11A, PDE8B, PDE6C, PDE9A, PDE5A, PDE6A, PDE6B, PDE6H, PDE6D, PDE6G, 100507855, RRM2B, RRM1, RRM2, UCKL1, TYMS, TXNRD1, CMPK1